Fatty acid degradation in Geobacter bemidjiensis (strain Bem / ATCC BAA-1014 / DSM 16622)
Subsystem of Path2Models BMID000000140854, a genome-scale metabolic model of Geobacter bemidjiensis (strain Bem / ATCC BAA-1014 / DSM 16622). It holds 22 reactions and 23 genes.
The model assigns no subsystems; reactions are grouped by the KEGG pathway of their KEGG reaction, so a group may be only a fragment of its pathway. Arrows are two-way because the pipeline did not curate directions.

- H(+) + crotonoyl-CoA(4-) + FADH2 ⇌ H(+) + butanoyl-CoA + FAD in the intracellular. Butanoyl-CoA:oxygen 2-oxidoreductase (EC 1.3.3.6, 1.3.8.1, 1.3.8.7, 1.3.99.-, 1.3.99.2, 1.3.99.3), encoded by Gbem_2832.
- CoA + 3-oxohexanoyl-CoA ⇌ acetyl-CoA(4-) + butanoyl-CoA in the intracellular. butanoyl-CoA:acetyl-CoA C-butanoyltransferase (EC 2.3.1.155, 2.3.1.16, 2.3.1.9), encoded by Gbem_1460 or Gbem_2835 or Gbem_3574 or Gbem_2127.
- CoA + 3-oxooctanoyl-CoA ⇌ acetyl-CoA(4-) + hexanoyl-CoA in the intracellular. Hexanoyl-CoA:acetyl-CoA C-acyltransferase (EC 2.3.1.155, 2.3.1.16, 2.3.1.9), encoded by Gbem_2127.
- CoA + 3-oxodecanoyl-CoA ⇌ acetyl-CoA(4-) + octanoyl-CoA(4-) in the intracellular. Octanoyl-CoA:acetyl-CoA C-acyltransferase (EC 2.3.1.155, 2.3.1.16, 2.3.1.9), encoded by Gbem_2127.
- CoA + 3-oxolauroyl-CoA ⇌ acetyl-CoA(4-) + decanoyl-CoA in the intracellular. Decanoyl-CoA:acetyl-CoA C-acyltransferase (EC 2.3.1.155, 2.3.1.16, 2.3.1.9), encoded by Gbem_2127.
- CoA + 3-oxotetradecanoyl-CoA ⇌ acetyl-CoA(4-) + lauroyl-CoA(4-) in the intracellular. Lauroyl-CoA:acetyl-CoA C-acyltransferase (EC 2.3.1.155, 2.3.1.16, 2.3.1.9), encoded by Gbem_2127.
- CoA + 3-oxopalmitoyl-CoA(4-) ⇌ acetyl-CoA(4-) + myristoyl-CoA(4-) in the intracellular. myristoyl-CoA:acetylCoA C-myristoyltransferase (EC 2.3.1.155, 2.3.1.16, 2.3.1.9), encoded by Gbem_2127.
- CoA + acetoacetyl-CoA(4-) ⇌ 2 acetyl-CoA(4-) in the intracellular. Acetyl-CoA:acetyl-CoA C-acetyltransferase (EC 2.3.1.16, 2.3.1.9), encoded by Gbem_1460 or Gbem_2835 or Gbem_3574.
- H(+) + FADH2 + trans-hex-2-enoyl-CoA ⇌ H(+) + hexanoyl-CoA + FAD in the intracellular. Hexanoyl-CoA:(acceptor) 2,3-oxidoreductase (EC 1.3.3.6, 1.3.8.1, 1.3.8.7, 1.3.8.8, 1.3.99.-, 1.3.99.13, 1.3.99.2, 1.3.99.3), encoded by Gbem_2832.
- ATP + oleate + holo-[acyl-carrier protein] ⇌ diphosphate(3-) + AMP + acyl-[acyl-carrier protein] in the intracellular. Long-chain-fatty-acid:[acyl-carrier-protein] ligase (AMP-forming) (EC 6.2.1.20), encoded by Gbem_0302.
- diphosphate(3-) + AMP + palmitoyl-CoA ⇌ palmitate + CoA + ATP in the intracellular. Palmitate:CoA ligase (AMP-forming) (EC 6.2.1.12, 6.2.1.3), encoded by Gbem_2125 or Gbem_2216 or MetaCyc_GHFR_2070_MONOMER or MetaCyc_GHFR_3807_MONOMER.
- H2O + crotonoyl-CoA(4-) ⇌ (S)-3-hydroxybutanoyl-CoA(4-) in the intracellular. (S)-3-Hydroxybutanoyl-CoA hydro-lyase (EC 4.2.1.-, 4.2.1.116, 4.2.1.17, 4.2.1.55), encoded by Gbem_2833 or MetaCyc_GHFR_1455_MONOMER or MetaCyc_GHFR_1496_MONOMER or MetaCyc_GHFR_1501_MONOMER or MetaCyc_GHFR_2175_MONOMER or MetaCyc_GHFR_2888_MONOMER.
- H(+) + NADH(2-) + acetoacetyl-CoA(4-) ⇌ (S)-3-hydroxybutanoyl-CoA(4-) + NAD(+) in the intracellular. (S)-3-Hydroxybutanoyl-CoA:NAD+ oxidoreductase (EC 1.1.1.157, 1.1.1.211, 1.1.1.35), encoded by Gbem_2126 or Gbem_1417 or Gbem_1461 or Gbem_2834.
- H(+) + NADH(2-) + 3-oxohexanoyl-CoA ⇌ (S)-3-hydroxyhexanoyl-CoA + NAD(+) in the intracellular. (S)-hydroxyhexanoyl-CoA:NAD+ oxidoreductase (EC 1.1.1.211, 1.1.1.35), encoded by Gbem_2126.
- H(+) + NADH(2-) + 3-oxooctanoyl-CoA ⇌ (S)-3-hydroxyoctanoyl-CoA + NAD(+) in the intracellular. (S)-hydroxyoctanoyl-CoA:NAD+ oxidoreductase (EC 1.1.1.211, 1.1.1.35), encoded by Gbem_2126.
- H(+) + NADH(2-) + 3-oxodecanoyl-CoA ⇌ (S)-3-hydroxydecanoyl-CoA + NAD(+) in the intracellular. (S)-hydroxydecanoyl-CoA:NAD+ oxidoreductase (EC 1.1.1.211, 1.1.1.35), encoded by Gbem_2126.
- H2O + trans-dec-2-enoyl-CoA ⇌ (S)-3-hydroxydecanoyl-CoA in the intracellular. (S)-Hydroxydecanoyl-CoA hydro-lyase (EC 4.2.1.17, 4.2.1.74), encoded by MetaCyc_GHFR_1455_MONOMER or MetaCyc_GHFR_1496_MONOMER or MetaCyc_GHFR_1501_MONOMER or MetaCyc_GHFR_2175_MONOMER or MetaCyc_GHFR_2888_MONOMER.
- H(+) + NADH(2-) + 3-oxolauroyl-CoA ⇌ (S)-3-hydroxylauroyl-CoA + NAD(+) in the intracellular. (S)-3-hydroxydodecanoyl-CoA:NAD+ oxidoreductase (EC 1.1.1.211, 1.1.1.35), encoded by Gbem_2126.
- H(+) + NADH(2-) + aldehyde ⇌ NAD(+) + a primary alcohol in the intracellular. primary_alcohol:NAD+ oxidoreductase (EC 1.1.1.1, 1.1.1.71), encoded by Gbem_1353 or MetaCyc_GHFR_1390_MONOMER.
- H(+) + NADH(2-) + 3-oxotetradecanoyl-CoA ⇌ (S)-3-hydroxytetradecanoyl-CoA + NAD(+) in the intracellular. (S)-3-Hydroxytetradecanoyl-CoA:NAD+ oxidoreductase (EC 1.1.1.211, 1.1.1.35), encoded by Gbem_2126.
- H(+) + NADH(2-) + 3-oxopalmitoyl-CoA(4-) ⇌ NAD(+) + (S)-3-hydroxypalmitoyl-CoA in the intracellular. (S)-3-Hydroxyhexadecanoyl-CoA:NAD+ oxidoreductase (EC 1.1.1.211, 1.1.1.35), encoded by Gbem_2126.
- H(+) + 2 a reduced rubredoxin + NAD(+) ⇌ NADH(2-) + 2 an oxidized rubredoxin in the intracellular. rubredoxin:NAD+ oxidoreductase (EC 1.18.1.1, 1.18.1.3, 1.18.1.4), encoded by MetaCyc_GHFR_2224_MONOMER.

Genes: Gbem_2832, Gbem_2126, Gbem_1417, Gbem_1461, Gbem_2834, Gbem_0302, Gbem_1460, Gbem_2835, Gbem_3574, Gbem_2127, Gbem_1353, MetaCyc_GHFR_1390_MONOMER, Gbem_2125, Gbem_2216, MetaCyc_GHFR_2070_MONOMER, MetaCyc_GHFR_3807_MONOMER, Gbem_2833, MetaCyc_GHFR_1455_MONOMER, MetaCyc_GHFR_1496_MONOMER, MetaCyc_GHFR_1501_MONOMER, MetaCyc_GHFR_2175_MONOMER, MetaCyc_GHFR_2888_MONOMER, MetaCyc_GHFR_2224_MONOMER